One subsystem of Path2Models BMID000000140932, a genome-scale metabolic model of Niastella koreensis (strain DSM 17620 / KACC 11465 / GR20-10): 3 reactions and 1 gene.
The model assigns no subsystems; reactions are grouped by the KEGG pathway of their KEGG reaction, so a group may be only a fragment of its pathway. Arrows are two-way because the pipeline did not curate directions.

1. farnesyl-diphosphate:farnesyl-diphosphate farnesyltransferase, EC 2.5.1.-, 2.5.1.103, 2.5.1.21, 2.5.1.96
   2 Farnesyl diphosphate <=> diphosphate(3-) + presqualene diphosphate  (intracellular)
   Genes: MetaCyc_GHC3_7099_MONOMER

2. presqualene-diphosphate diphosphate-lyase (reducing, squalene-forming), EC 1.3.1.-, 1.3.1.96, 2.5.1.21
   H(+) + presqualene diphosphate + NADPH <=> diphosphate(3-) + squalene + NADP(+)  (intracellular)
   Genes: MetaCyc_GHC3_7099_MONOMER

3. 2-trans,6-trans-farnesol:NADP+ 1-oxidoreductase, EC 1.1.1.216
   H(+) + (2E,6E)-farnesal + NADPH <=> (2E,6E)-farnesol + NADP(+)  (intracellular)

Subsystem: Sesquiterpenoid and triterpenoid biosynthesis